# Steroid degradation - Psychrobacter sp. P2G3
KEGG pathway pspg00984
Organism: Psychrobacter sp. P2G3 (Prokaryotes > Bacteria > other Gammaproteobacteria > Psychrobacter)
The steps and any description are KEGG's general ones. This genome's genes are matched to them by orthology.
Class: Metabolism > Xenobiotics biodegradation and metabolism

Reactions:
* Cholesterol => Cholest-4-en-3-one. Cholesterol + Oxygen <=> Cholest-4-en-3-one + Hydrogen peroxide (R01459, EC 1.1.3.6). Catalysed by cholesterol oxidase: AK823_01175.
* 3-[(3aS,4S,5R,7aS)-5-Hydroxy-7a-methyl-1-oxooctahydro-1H-inden-4-yl]-3-oxopropanoyl-CoA => Acetyl-CoA + (3aS,4S,5R,7aS)-5-Hydroxy-7a-methyl-1-oxooctahydro-1H-indene-4-carboxyl-CoA. 3-[(3aS,4S,5R,7aS)-5-Hydroxy-7a-methyl-1-oxooctahydro-1H-inden-4-yl]-3-oxopropanoyl-CoA + CoA <=> (3aS,4S,5R,7aS)-5-Hydroxy-7a-methyl-1-oxooctahydro-1H-indene-4-carboxyl-CoA + Acetyl-CoA (R13479, EC 2.3.1.16). Catalysed by acetyl-CoA acyltransferase: fadA (AK823_12210).
* 9-Carboxy-6-methyl-3,7-dioxononanoyl-CoA => Acetyl-CoA + 7-Carboxy-4-methyl-5-oxoheptanoyl-CoA. 9-Carboxy-6-methyl-3,7-dioxononanoyl-CoA + CoA <=> 7-Carboxy-4-methyl-5-oxoheptanoyl-CoA + Acetyl-CoA (R13483, EC 2.3.1.16). Catalysed by acetyl-CoA acyltransferase: fadA.
* (25R)-3-Oxocholest-4-en-26-oyl-CoA <=> (25S)-3-Oxocholest-4-en-26-oyl-CoA (R13462, EC 5.1.99.4). Catalysed by alpha-methylacyl-CoA racemase: AK823_06765.
* 3,24-Dioxocholest-4-en-26-oyl-CoA => Propanoyl-CoA + 3-Oxochol-4-en-24-oyl-CoA. 3,24-Dioxocholest-4-en-26-oyl-CoA + CoA <=> 3-Oxochol-4-en-24-oyl-CoA + Propanoyl-CoA (R13467, EC 2.3.1.16). Catalysed by acetyl-CoA acyltransferase: fadA.
* 3,22-Dioxochol-4-en-24-oyl-CoA => Acetyl-CoA + 3-Oxopregnene-20-carboxyl-CoA. 3,22-Dioxochol-4-en-24-oyl-CoA + CoA <=> 3-Oxopregnene-20-carboxyl-CoA + Acetyl-CoA (R13471, EC 2.3.1.16). Catalysed by acetyl-CoA acyltransferase: fadA.
